459 (emmaatlls/git_repository_emma): Sulfur metabolism
Organism: an organism or community that the file does not name
6 reactions and 7 genes.
The model file names no subsystems; reactions are grouped by the subsystem or pathway that their identifiers have in BiGG, VMH, KEGG or MetaCyc, so a group may be only a fragment of its pathway.

reaction | equation | compartment | EC | gene rule | PMID
Adenosine 5'-phosphosulfate reductase; | Adenosine 5'-phosphosulfate + Reduced thioredoxin => AMP + 2 H+ + Sulfite + Oxidized thioredoxin | cytosol | 1.8.4.10 | FOINLA_02405 or FOINLA_02599 or FOINLA_03561 | -
Adenosine 5  phosphosulfate reductase | Adenosine 5'-phosphosulfate + Glutaredoxin (reduced) => AMP + Glutaredoxin (oxidized) + 2 H+ + Sulfite | cytosol | - | FOINLA_01817 | -
FMNH2 dependent monooxygenase  pentanesulfonate | Reduced FMN + O2 + Pentanesulfonate => FMN C17H19N4O9P + H2O + H+ + Pentanal + Sulfite | cytosol | - | FOINLA_06527 | -
FMNH2 dependent dimethylsulfone monooxygenase | Dimethyl sulfone + 2 Reduced FMN + 2 O2 => Formaldehyde + 2 FMN C17H19N4O9P + 2 H2O + 5 H+ + Methanesulfonate | cytosol | - | FOINLA_01756 | -
FMNH2 dependent monooxygenase | Reduced FMN + O2 + Taurine => Aminoacetaldehyde + FMN C17H19N4O9P + H2O + H+ + Sulfite | cytosol | - | FOINLA_06527 | -
Aminoacetaldehyde oxidation | Aminoacetaldehyde + H2O + NAD+ <=> Glycine + 2 H+ + NADH | cytosol | - | FOINLA_05563 | -

Genes: FOINLA_05563, FOINLA_02405, FOINLA_02599, FOINLA_03561, FOINLA_01817, FOINLA_06527, FOINLA_01756